Thiamine metabolism in Bacillus cereus TIAC219
Subsystem of AGORA2 Bacillus cereus TIAC219, a genome-scale metabolic model of Bacillus cereus TIAC219, version 2.01. It holds 17 reactions and 26 genes.

- 5-amino-1-(5-phospho-D-ribosyl)imidazole + H2O → 4-Amino-5-hydroxymethyl-2-methylpyrimidine + glycolaldehyde + 0.5 O2 + phosphate in the cytosol. 4-amino-5-hydroxymethyl-2-methylpyrimidine synthetase, encoded by IAY_RS25720. MetaNetX MNXR80464.
- 4-Amino-5-hydroxymethyl-2-methylpyrimidine + ATP → 4-Amino-2-methyl-5-phosphomethylpyrimidine + ADP + H+ in the cytosol. hydroxymethylpyrimidine kinase (ATP) (EC 2.7.1.49), encoded by IAY_RS18970. MetaNetX MNXR2985.
- 4-Amino-2-methyl-5-phosphomethylpyrimidine + ATP → 2-Methyl-4-amino-5-hydroxymethylpyrimidine diphosphate + ADP in the cytosol. phosphomethylpyrimidine kinase (EC 2.7.4.7), encoded by 718222.3.3057_18.peg. MetaNetX MNXR69768.
- 2-Methyl-4-amino-5-hydroxymethylpyrimidine diphosphate + 4-Methyl-5-(2-phosphoethyl)-thiazole + H+ → Diphosphate + Thiamin monophosphate in the cytosol. thiamine-phosphate diphosphorylase (EC 2.5.1.3), encoded by IAY_RS30700. MetaNetX MNXR55960.
- ATP + Thiamin monophosphate → ADP + Thiamine diphosphate in the cytosol. thiamine-phosphate kinase (EC 2.7.4.16), no gene assigned.
- H2O + Thiamine diphosphate → H+ + phosphate + Thiamin monophosphate in the cytosol. Thiamin Pyrophosphatase (EC 3.6.1.-, 3.6.1.15), encoded by WP_000815946.1. KEGG R00615; MetaNetX MNXR104756.
- 2-Methyl-4-amino-5-hydroxymethylpyrimidine diphosphate + 4-Methyl-5-[2-(phosphonooxy)ethyl]-1,3-thiazole-2-carboxylate + 2 H+ ⇌ CO2 + Diphosphate + Thiamin monophosphate in the cytosol. Thiamine-phosphate diphosphorylase, encoded by 718222.3.5191_5.peg.
- 5-amino-1-(5-phospho-D-ribosyl)imidazole + H2O + NAD+ → 4-Amino-2-methyl-5-phosphomethylpyrimidine + 2 Formate + 3 H+ + NADH in the cytosol. 4-amino-2-methyl-5-phosphomethylpyrimidine synthetase, no gene assigned. MetaNetX MNXR68362.
- 5-amino-1-(5-phospho-D-ribosyl)imidazole + S-Adenosyl-L-methionine → 4-Amino-2-methyl-5-phosphomethylpyrimidine + carbon monoxide + 5-Deoxyadenosine + Formate + 2 H+ + L-methionine in the cytosol. 4-amino-2-methyl-5-phosphomethylpyrimidine synthetase, encoded by 718222.3.4186_16.peg.
- Glycine + O2 → Hydrogen peroxide + Iminoglycine in the cytosol. Glycine oxidase (EC 1.4.3.19), encoded by 718222.3.3061.peg. MetaNetX MNXR94114.
- 1-deoxy-D-xylulose 5-phosphate + Iminoglycine + Thiocarboxy-[ThiS protein] ⇌ 2-[(2R,5Z)-2-Carboxy-4-methylthiazol-5(2H)-ylidene]ethyl phosphate + 2 H2O + H+ + [ThiS protein] in the cytosol. Thiazole synthase, encoded by 718222.3.3059.peg.
- Glycine + H2O + O2 → glyoxylate + Hydrogen peroxide + Ammonium in the cytosol. Glycine oxidase (EC 1.4.3.19, 1.4.3.3), encoded by WP_000333307.1 or IAY_RS18990.
- Adenylyl-[ThiS protein] + S-sulfanylcysteine-[IscS protein] + NADPH ⇌ AMP + HS-[IscS protein] + NADP+ + Thiocarboxy-[ThiS protein] in the cytosol. tRNA uracil 4-sulfurtransferase, encoded by 718222.3.4494_21.peg.
- ATP + L-cysteine + 1-deoxy-D-xylulose 5-phosphate + L-tyrosine → 4-Hydroxy-benzyl alcohol + 4-Methyl-5-(2-phosphoethyl)-thiazole + L-alanine + AMP + CO2 + H2O + H+ + Diphosphate in the cytosol. thiazole phosphate synthesis, encoded by IAY_RS18980 and IAY_RS18985 and IAY_RS18975 and (WP_000973781.1 or WP_001020767.1 or IAY_RS07805 or IAY_RS07970 or WP_000439896.1) and unknown genes. MetaNetX MNXR69971.
- ATP + Thiamin → AMP + H+ + Thiamine diphosphate in the cytosol. Thiamin Pyrophosphokinase (Ec 2.7.6.2), encoded by IAY_RS05115. KEGG R00619; MetaNetX MNXR104886.
- H2O + Thiamin → 4-Amino-5-hydroxymethyl-2-methylpyrimidine + 4-Methyl-5-(2-hydroxyethyl)-thiazole + H+ in the cytosol. thiaminase (EC 3.5.99.2), encoded by IAY_RS22135 or (WP_001024209.1 or IAY_RS06100). MetaNetX MNXR5106.
- 4-Methyl-5-(2-hydroxyethyl)-thiazole + ATP → 4-Methyl-5-(2-phosphoethyl)-thiazole + ADP + H+ in the cytosol. hydroxyethylthiazole kinase (EC 2.7.1.50), encoded by IAY_RS30705 or WP_001056104.1. MetaNetX MNXR2946.